TCA Cycle in Haemophilus influenzae Rd KW20
Subsystem of Haemophilus_influenzae_Rd_KW20_SEED_model (yw595/SEED), a genome-scale metabolic model of Haemophilus influenzae Rd KW20. It holds 8 reactions and 9 genes.

- NAD + L-Malate <=> NADH + Oxaloacetate + H+ in the cytosol. (S)-malate:NAD+ oxidoreductase (EC 1.1.1.299, 1.1.1.37), encoded by peg.1157.
- Citrate <=> Acetate + Oxaloacetate in the cytosol. Citrate oxaloacetate-lyase ((pro-3S)-CH2COO- -->acetate) (EC 4.1.3.6), encoded by peg.21 and peg.22.
- L-Malate <=> H2O + Fumarate in the cytosol. (S)-Malate hydro-lyase (EC 4.2.1.2), encoded by peg.1334.
- ATP + CoA + Succinate <=> ADP + Phosphate + Succinyl-CoA in the cytosol. Succinate:CoA ligase (ADP-forming) (EC 6.2.1.5), encoded by peg.1143 and peg.1144.
- Succinyl-CoA + Dihydrolipoamide <=> CoA + S-Succinyldihydrolipoamide in the cytosol. succinyl-CoA:enzyme N6-(dihydrolipoyl)lysine S-succinyltransferase (EC 2.3.1.61), encoded by peg.1575.
- Lipoamide + 3-Carboxy-1-hydroxypropyl-ThPP <=> TPP + S-Succinyldihydrolipoamide in the cytosol. 3-Carboxy-1-hydroxypropyl-ThPP:lipoamde (EC 1.2.4.2), encoded by peg.1576.
- 2-Oxoglutarate + TPP + H+ => CO2 + 3-Carboxy-1-hydroxypropyl-ThPP in the cytosol. 2-Oxoglutarate:Thiamin diphosphate 2-oxidoreductase(decarboxylating (EC 1.2.4.2), encoded by peg.1576.
- NAD + Dihydrolipoamide <=> NADH + H+ + Lipoamide in the cytosol. Dihydrolipoamide:NAD+ oxidoreductase (EC 1.8.1.4), encoded by peg.1177.